Path2Models BMID000000140535: genome-scale metabolic model of Thermotoga maritima (strain ATCC 43589 / MSB8 / DSM 3109 / JCM 10099)
Generated automatically from KEGG and MetaCyc with the SuBliMinaL Toolbox for the Path2Models project (PMID 24180668). The file also holds 1273 placeholder transport steps without genes, one for each metabolite, which are not listed.

The model has 1258 reactions, 2485 metabolites and 892 genes. Metabolites by compartment: intracellular 1226, extracellular 1226, biomass 33.
The model assigns no subsystems; reactions are grouped by the KEGG pathway of their KEGG reaction, so a group may be only a fragment of its pathway. Arrows are two-way because the pipeline did not curate directions.

Subsystems (reactions, genes):
- Reactions with no subsystem: 448, 268
- Purine metabolism: 80, 82
- Pyrimidine metabolism: 72, 63
- Fatty acid biosynthesis: 41, 6
- Glycolysis / Gluconeogenesis: 38, 51
- Cysteine and methionine metabolism: 38, 39
- Arginine and proline metabolism: 34, 47
- Glycine, serine and threonine metabolism: 31, 41
- Pyruvate metabolism: 29, 46
- One carbon pool by folate: 29, 21
- Phenylalanine, tyrosine and tryptophan biosynthesis: 29, 37
- Amino sugar and nucleotide sugar metabolism: 28, 42
- Pentose phosphate pathway: 26, 41
- Aminoacyl-tRNA biosynthesis: 26, 53
- Galactose metabolism: 25, 21
- Methane metabolism: 24, 43
- Valine, leucine and isoleucine biosynthesis: 24, 22
- Nicotinate and nicotinamide metabolism: 22, 22
- Folate biosynthesis: 21, 15
- Alanine, aspartate and glutamate metabolism: 20, 36
- Pantothenate and CoA biosynthesis: 20, 26
- Fructose and mannose metabolism: 19, 31
- Starch and sucrose metabolism: 19, 30
- Citrate cycle (TCA cycle): 19, 29
- Carbon fixation in photosynthetic organisms: 18, 26
- Carbon fixation pathways in prokaryotes: 18, 42
- Lysine biosynthesis: 18, 25
- Terpenoid backbone biosynthesis: 17, 20
- Porphyrin and chlorophyll metabolism: 16, 12
- Glyoxylate and dicarboxylate metabolism: 15, 18
- Pentose and glucuronate interconversions: 14, 17
- Peptidoglycan biosynthesis: 14, 19
- Glycerophospholipid metabolism: 14, 15
- Histidine metabolism: 12, 18
- Biotin metabolism: 12, 9
- Valine, leucine and isoleucine degradation: 11, 16
- Glycerolipid metabolism: 11, 17
- Thiamine metabolism: 11, 9
- Riboflavin metabolism: 11, 11
- Butanoate metabolism: 8, 26
- Ubiquinone and other terpenoid-quinone biosynthesis: 8, 7
- Nitrogen metabolism: 8, 12
- Inositol phosphate metabolism: 7, 7
- Glutathione metabolism: 7, 9
- Cyanoamino acid metabolism: 7, 6
- Phenylalanine metabolism: 7, 12
- D-Glutamine and D-glutamate metabolism: 6, 16
- Selenocompound metabolism: 6, 6
- Propanoate metabolism: 6, 15
- Biosynthesis of unsaturated fatty acids: 5, 5
- Tyrosine metabolism: 5, 11
- Streptomycin biosynthesis: 5, 8
- Sulfur metabolism: 4, 6
- C5-Branched dibasic acid metabolism: 4, 7
- Taurine and hypotaurine metabolism: 3, 10
- Glucosinolate biosynthesis: 3, 2
- beta-Alanine metabolism: 3, 5
- Sphingolipid metabolism: 3, 4
- Chloroalkane and chloroalkene degradation: 3, 7
- Aminobenzoate degradation: 3, 3
- Biosynthesis of siderophore group nonribosomal peptides: 3, 3
- Novobiocin biosynthesis: 2, 6
- Isoquinoline alkaloid biosynthesis: 2, 4
- Tropane, piperidine and pyridine alkaloid biosynthesis: 2, 6
- Styrene degradation: 2, 1
- Naphthalene degradation: 2, 2
- Vitamin B6 metabolism: 2, 3
- Lipoic acid metabolism: 2, 1
- Retinol metabolism: 2, 2
- Phenylpropanoid biosynthesis: 2, 2
- Benzoate degradation: 2, 1
- Ascorbate and aldarate metabolism: 1, 2
- Benzoxazinoid biosynthesis: 1, 4
- Butirosin and neomycin biosynthesis: 1, 1
- Polyketide sugar unit biosynthesis: 1, 2
- D-Alanine metabolism: 1, 2
- Nitrotoluene degradation: 1, 5
- Zeatin biosynthesis: 1, 1
- Glycosaminoglycan degradation: 1, 1
- Biosynthesis of ansamycins: 1, 3
- Bisphenol degradation: 1, 5
- Tryptophan metabolism: 1, 0
- Dioxin degradation: 1, 0
- Xylene degradation: 1, 0
- Fatty acid degradation: 1, 5

Biomass reaction BIOMASS_REACTION: glycine + L-tyrosine zwitterion + L-aspartate(1-) + L-lysinium(1+) + L-threonine zwitterion + L-isoleucine zwitterion + L-leucine zwitterion + L-valine zwitterion + L-argininium(1+) + L-asparagine zwitterion + glutamate(1-) + L-glutamine zwitterion + L-proline + L-histidine zwitterion + L-alanine zwitterion + L-serine + L-cysteine zwitterion + L-methionine zwitterion + L-phenylalanine + L-tryptophan zwitterion + AMP + GMP(3-) + CMP + UMP(2-) + dAMP + dGMP(2-) + dCMP(2-) + dTMP + glycogen + ATP => ADP + phosphate + biomass